Chlorocyclohexane and chlorobenzene degradation in an organism or community that the file does not name
Subsystem of 1496.2543.PATRIC.KEGGprot.bhi (csbl/cdifficile_diet_interactions), a genome-scale metabolic model of an organism or community that the file does not name. It holds 7 reactions and 4 genes.
The model file names no subsystems; reactions are grouped by the subsystem or pathway that their identifiers have in BiGG, VMH, KEGG or MetaCyc, so a group may be only a fragment of its pathway.
Gene identifiers with a prefix, such as pdx:Psed_0821, appear to be sequence matches in KEGG and can belong to other species.

1. rxn03691, EC 5.5.1.1
   3-Chloro-cis,cis-muconate + H+ <=> Protoanemonin + Cl- + CO2  (cytosol)
   Genes: pdx:Psed_0821

2. Chloroacetic acid halidohydrolase, EC 3.8.1.2, 3.8.1.3
   Chloroacetic acid + H2O <=> Glycolate + H+ + Cl-  (cytosol)
   Genes: cdc:CD196_1657

3. Protoanemonin lactonohydrolase, EC 3.1.1.45
   H2O + Protoanemonin <=> cis-Acetylacrylate + H+  (cytosol)
   Genes: pla:Plav_2252 or mgy:MGMSRv2__3679

4. 4-carboxymethylenebut-2-en-4-olide lactonohydrolase, EC 3.1.1.45
   trans-4-Carboxymethylenebut-2-en-4-olide + H2O <=> Maleylacetate + H+  (cytosol)
   Genes: pla:Plav_2252 or mgy:MGMSRv2__3679

5. 4-Carboxymethylenebut-2-en-4-olide lactonohydrolase, EC 3.1.1.45
   4-Carboxymethylenebut-2-en-4-olide + H2O <=> H+ + Maleylacetate  (cytosol)
   Genes: pla:Plav_2252 or mgy:MGMSRv2__3679

6. 4-carboxymethylenebut-2-en-4-olide lactonohydrolase, EC 3.1.1.45
   2,5-Dichloro-carboxymethylenebut-2-en-4-olide + H2O => 2,5-Dichloro-4-oxohex-2-enedioate + H+  (cytosol)
   Genes: pla:Plav_2252 or mgy:MGMSRv2__3679

7. 2,3,5-trichlorodienelactone lactonohydrolase, EC 3.1.1.45
   2,3,5-Trichlorodienelactone + H2O => 2,3,5-Trichloromaleylacetate + H+  (cytosol)
   Genes: pla:Plav_2252 or mgy:MGMSRv2__3679

Genes: pdx:Psed_0821, pla:Plav_2252, mgy:MGMSRv2__3679, cdc:CD196_1657